N-Glycan Degradation in Homo sapiens
Subsystem of Homo sapiens (cnapy-org/metabolic-pathway-maps), a genome-scale metabolic model of Homo sapiens. It holds 16 reactions and 15 genes.

1. A MANASE (A_MANASE)
   2 H2O + M2mn c → 2 D-Mannose + Mn c  (cytosol)
   Genes: MAN2C1

2. Endo-beta-N-acetylglucosaminidase (ENGASE)
   H2O + S2l2n2m2m c → N-Acetyl-D-glucosamine + S2l2n2m2mn c  (cytosol)
   Genes: ENGASE

3. SIAASE
   2 H2O + S2l2n2m2mn c → 2 N-Acetylneuraminate + L2n2m2mn c  (cytosol)
   Genes: NEU2 or NEU4

4. Endo-beta-N-acetylglucosaminidase (ENGASE2)
   H2O + N2m2nm c → N-Acetyl-D-glucosamine + N2m2nmn c  (cytosol)
   Genes: ENGASE

5. Alpha-fucosidase, extracellular (FUCASEe)
   H2O + S2l2fn2m2masn e → L-Fucose + S2l2n2m2masn e  (extracellular space)
   Genes: FUCA2

6. Alpha-fucosidase, lysosomal (FUCASEly)
   H2O + S2l2fn2m2masn e → L-Fucose + S2l2n2m2masn e  (lysosome)
   Genes: FUCA1

7. Glycosylasparaginase, lysosomal (GASNASEly)
   H2O + S2l2n2m2masn e → Asn X Ser FSLASH Thr l + S2l2n2m2m c  (lysosome)
   Genes: AGA

8. Endo-beta-N-acetylglucosaminidase, lysosomal (ENGASEly)
   H2O + S2l2n2m2m c → N-Acetyl-D-glucosamine + S2l2n2m2mn c  (lysosome)

9. Sialidase, lysosomal (SIAASEly)
   2 H2O + S2l2n2m2mn c → 2 N-Acetylneuraminate + L2n2m2mn c  (lysosome)
   Genes: GALNS and CTSA and GLB1 and NEU1

10. Beta-galactosidase, lysosomal (GALASE1ly)
   2 H2O + L2n2m2mn c → 2 D-Galactose + N2m2mn l  (lysosome)
   Genes: (GALNS and CTSA and GLB1 and NEU1) or (CTSA and GLB1)

11. Beta-N-acetylhexosaminidase, lysosomal (AHEXASEly)
   2 H2O + N2m2mn l → 2 N-Acetyl-D-glucosamine + M2mn c  (lysosome)
   Genes: HEXB or HEXA or (HEXA and HEXB)

12. A MANASEly (A_MANASEly)
   2 H2O + M2mn c → 2 D-Mannose + Mn c  (lysosome)
   Genes: MAN2B1

13. B MANNASEly (B_MANNASEly)
   H2O + Mn c → N-Acetyl-D-glucosamine + D-Mannose  (lysosome)
   Genes: MANBA

14. Glycosylasparaginase, lysosomal (GASNASE2ly)
   H2O + N2m2nmasn e → Asn X Ser FSLASH Thr l + N2m2nm c  (lysosome)
   Genes: AGA

15. Endo-beta-N-acetylglucosaminidase, lysosomal (ENGASE2ly)
   H2O + N2m2nm c → N-Acetyl-D-glucosamine + N2m2nmn c  (lysosome)

16. Beta-N-acetylhexosaminidase, lysosomal (AHEXASE2ly)
   3 H2O + N2m2nmn c → 3 N-Acetyl-D-glucosamine + M2mn c  (lysosome)
   Genes: HEXA or HEXB or (HEXA and HEXB)

Genes: HEXA, HEXB, MAN2C1, MAN2B1, MANBA, ENGASE, FUCA2, FUCA1, GALNS, CTSA, GLB1, NEU1, AGA, NEU2, NEU4